Pathway: Folate biosynthesis - Micromonospora sp. L5
KEGG pathway mil00790
Organism: Micromonospora sp. L5 (Prokaryotes > Bacteria > Actinomycetota > Micromonospora)
The steps and any description are KEGG's general ones. This genome's genes are matched to them by orthology.
Class: Metabolism > Metabolism of cofactors and vitamins

## Tetrahydrofolate biosynthesis, GTP => THF (module M00126, partly present)
1. GTP => Formamidopyrimidine nucleoside triphosphate. GTP + H2O <=> Formamidopyrimidine nucleoside triphosphate (R00428, EC 3.5.4.16). Catalysed by GTP cyclohydrolase IA: ML5_2610.
2. Formamidopyrimidine nucleoside triphosphate => 2,5-Diaminopyrimidine nucleoside triphosphate. Formamidopyrimidine nucleoside triphosphate + H2O <=> 2,5-Diaminopyrimidine nucleoside triphosphate + Formate (R05046, EC 3.5.4.16). Catalysed by GTP cyclohydrolase IA: ML5_2610.
3. 2,5-Diaminopyrimidine nucleoside triphosphate <=> 2,5-Diamino-6-(5'-triphosphoryl-3',4'-trihydroxy-2'-oxopentyl)-amino-4-oxopyrimidine (R05048, EC 3.5.4.16). Catalysed by GTP cyclohydrolase IA: ML5_2610.
4. 2,5-Diamino-6-(5'-triphosphoryl-3',4'-trihydroxy-2'-oxopentyl)-amino-4-oxopyrimidine => 7,8-Dihydroneopterin 3'-triphosphate. 7,8-Dihydroneopterin 3'-triphosphate + H2O <=> 2,5-Diamino-6-(5'-triphosphoryl-3',4'-trihydroxy-2'-oxopentyl)-amino-4-oxopyrimidine (R04639, EC 3.5.4.16). Catalysed by GTP cyclohydrolase IA: ML5_2610.
5. 7,8-Dihydroneopterin 3'-triphosphate => Dihydroneopterin phosphate. Reaction R04638. No gene is listed for this step.
6. Dihydroneopterin phosphate => 7,8-Dihydroneopterin. Reaction R04621. No gene is listed for this step.
Alternative to steps 5-6: 7,8-Dihydroneopterin 3'-triphosphate => 7,8-Dihydroneopterin. 7,8-Dihydroneopterin 3'-triphosphate + 3 H2O <=> 7,8-Dihydroneopterin + 3 Orthophosphate (R04620, EC 3.1.3.1). Catalysed by alkaline phosphatase D: ML5_3401, ML5_3596.
7. 7,8-Dihydroneopterin => 6-(Hydroxymethyl)-7,8-dihydropterin. 7,8-Dihydroneopterin <=> Glycolaldehyde + 6-(Hydroxymethyl)-7,8-dihydropterin (R03504, EC 4.1.2.25). Catalysed by 7,8-dihydroneopterin aldolase/epimerase/oxygenase: ML5_2622.
8. 6-(Hydroxymethyl)-7,8-dihydropterin => 6-Hydroxymethyl-7,8-dihydropterin diphosphate. ATP + 6-(Hydroxymethyl)-7,8-dihydropterin <=> AMP + 6-Hydroxymethyl-7,8-dihydropterin diphosphate (R03503, EC 2.7.6.3). Catalysed by 2-amino-4-hydroxy-6-hydroxymethyldihydropteridine diphosphokinase: ML5_2623.
9. From the product of step 7: 6-(Hydroxymethyl)-7,8-dihydropterin => Dihydropteroate. 6-(Hydroxymethyl)-7,8-dihydropterin + 4-Aminobenzoate <=> Dihydropteroate + H2O (R03066, EC 2.5.1.15). Catalysed by dihydropteroate synthase: ML5_2621.
10. From the product of step 8: 6-Hydroxymethyl-7,8-dihydropterin diphosphate => Dihydropteroate. 6-Hydroxymethyl-7,8-dihydropterin diphosphate + 4-Aminobenzoate <=> Diphosphate + Dihydropteroate (R03067, EC 2.5.1.15). Catalysed by dihydropteroate synthase: ML5_2621.
11. Dihydropteroate => Dihydrofolate. ATP + Dihydropteroate + L-Glutamate <=> ADP + Orthophosphate + Dihydrofolate (R02237, EC 6.3.2.12, 6.3.2.17). Catalysed by dihydrofolate synthase / folylpolyglutamate synthase: ML5_3396.
12. Dihydrofolate <=> Tetrahydrofolate. Reaction R00936 or R00939. No gene is listed for this step.

## Further reactions
GTP => 2,5-Diamino-6-(5-phospho-D-ribosylamino)pyrimidin-4(3H)-one. GTP + 4 H2O <=> Formate + 2,5-Diamino-6-(5-phospho-D-ribosylamino)pyrimidin-4(3H)-one + 2 Orthophosphate (R00425, EC 3.5.4.25). Catalysed by GTP cyclohydrolase II: ML5_4788; 3,4-dihydroxy 2-butanone 4-phosphate synthase / GTP cyclohydrolase II: ML5_2471.
GTP => (8S)-3',8-Cyclo-7,8-dihydroguanosine 5'-triphosphate. GTP + S-Adenosyl-L-methionine + Reduced acceptor <=> (8S)-3',8-Cyclo-7,8-dihydroguanosine 5'-triphosphate + 5'-Deoxyadenosine + L-Methionine + Acceptor (R09394, EC 4.1.99.22). Catalysed by GTP 3',8-cyclase: ML5_6203.
(8S)-3',8-Cyclo-7,8-dihydroguanosine 5'-triphosphate => Precursor Z. (8S)-3',8-Cyclo-7,8-dihydroguanosine 5'-triphosphate + H2O <=> Precursor Z + Diphosphate (R11372, EC 4.6.1.17). Catalysed by cyclic pyranopterin monophosphate synthase: ML5_6217.
7,8-Dihydroneopterin => 7,8-Dihydroxanthopterin. 7,8-Dihydroneopterin + Oxygen <=> 7,8-Dihydroxanthopterin + Formate + Glycolaldehyde (R11037, EC 1.13.11.81). Catalysed by 7,8-dihydroneopterin aldolase/epimerase/oxygenase: ML5_2622.
7,8-Dihydroneopterin <=> 7,8-Dihydromonapterin (R11073, EC 5.1.99.8). Catalysed by 7,8-dihydroneopterin aldolase/epimerase/oxygenase: ML5_2622.
Tetrahydrofolate <=> THF-L-glutamate. ATP + Tetrahydrofolate + L-Glutamate <=> ADP + Orthophosphate + THF-L-glutamate (R00942, EC 6.3.2.17). Catalysed by dihydrofolate synthase / folylpolyglutamate synthase: ML5_3396.
4a-Hydroxytetrahydrobiopterin => Dihydrobiopterin. 4a-Hydroxytetrahydrobiopterin <=> Dihydrobiopterin + H2O (R04734, EC 4.2.1.96). Catalysed by 4a-hydroxytetrahydrobiopterin dehydratase: ML5_1791, ML5_2955.
Chorismate => 4-Amino-4-deoxychorismate. Chorismate + L-Glutamine <=> 4-Amino-4-deoxychorismate + L-Glutamate (R01716, EC 2.6.1.85). Catalysed by para-aminobenzoate synthetase component II: ML5_0084; para-aminobenzoate synthetase component I: ML5_5187.
4-Amino-4-deoxychorismate => 4-Aminobenzoate. 4-Amino-4-deoxychorismate <=> 4-Aminobenzoate + Pyruvate (R05553, EC 4.1.3.38). Catalysed by 4-amino-4-deoxychorismate lyase: ML5_2788.
THF-polyglutamate <=> THF-polyglutamate. ATP + THF-polyglutamate(n) + L-Glutamate <=> ADP + Orthophosphate + THF-polyglutamate(n+1) (R04241, EC 6.3.2.17). Catalysed by dihydrofolate synthase / folylpolyglutamate synthase: ML5_3396.

## Other genes on the map
[EC:3.1.3.1]
